porphyrin and chlorophyll metabolism in an organism or community that the file does not name
Subsystem of Model Exported from COBRA Toolbox (emilpaulitz/PCM), a genome-scale metabolic model of an organism or community that the file does not name. It holds 29 reactions and 28 genes.

1. chlorophyllide-a:NADP+ oxidoreductase, EC 1.3.1.75
   NADPH + Divinyl chlorophyllide a ⇌ NADP+ + H+, proton + Chlorophyllide a  (chloroplast)
   Genes: ATBur_0_5G26340

2. Chlorophyllide-a:NADP+ 7,8-oxidoreductase, EC 1.3.1.33
   NADP+ + Chlorophyllide a ⇌ NADPH + H+, proton + Protochlorophyllide  (chloroplast)
   Genes: ATBur_0_4G34580 or ATBur_0_5G53030

3. L-glutamate-semialdehyde: NADP+ oxidoreductase(L-glutamyl-tRNA(Glu)-forming), EC 1.2.1.70
   NADPH + H+, proton + L-Glutamyl-tRNA(Glu) ⇌ NADP+ + tRNA(Glu) + S-4-Amino-5-oxopentanoate  (chloroplast)

4. (S)-4-Amino-5-oxopentanoate 4,5-aminomutase, EC 5.4.3.8
   S-4-Amino-5-oxopentanoate → 5-Aminolevulinate  (chloroplast)
   Genes: ATBur_0_3G44150 or ATBur_0_5G62200

5. porphobilinogen synthase, EC 4.2.1.24
   2 5-Aminolevulinate → 2 H2O, water + H+, proton + Porphobilinogen  (chloroplast)
   Genes: ATBur_0_1G62150

6. uroporphyrinogen I synthetase d0, EC 2.5.1.61
   H2O, water + 4 Porphobilinogen → 4 Ammonia + Hydroxymethylbilane  (chloroplast)
   Genes: ATBur_0_5G17040

7. URO-synthase_d0, EC 4.2.1.75
   Hydroxymethylbilane ⇌ H2O, water + Uroporphyrinogen_III  (chloroplast)
   Genes: ATBur_0_2G25730

8. Mg-protoporphyrin IX magnesio-lyase d0, EC 6.6.1.1
   H2O, water + Adenosine 5-triphosphate + Magnesium_cation + Protoporphyrin ⇌ Adenosine 5-diphosphate + Orthophosphate + 3 H+, proton + Magnesium_protoporphyrin  (chloroplast)
   Genes: (ATBur_0_1G17330 and (ATBur_0_4G25880 or ATBur_0_5G45170) and ATBur_0_5G21530) or (ATBur_0_1G17330 and ATBur_0_5G21530 and (ATBur_0_4G25880 or ATBur_0_5G45170))

9. chlorophyllide-a:NADP+ 7,8-oxidoreductase, EC 1.3.1.33
   NADP+ + Divinyl chlorophyllide a ⇌ NADPH + 3 H+, proton + Divinylprotochlorophyllide  (chloroplast)
   Genes: ATBur_0_4G34580 or ATBur_0_5G53030

10. chlorophyllide-a:NADP+ oxidoreductase, EC 1.3.1.75
   NADPH + H+, proton + Divinylprotochlorophyllide → NADP+ + Protochlorophyllide  (chloroplast)
   Genes: ATBur_0_5G26340

11. chlorophyllide-a,NADPH:oxygen 7(1)-oxidoreductase (hydroxylating), EC 1.14.13.122
   NADPH + O2, oxygen + H+, proton + Chlorophyllide a → H2O, water + NADP+ + 7(1)-Hydroxychlorophyllide_a  (chloroplast)
   Genes: ATBur_0_1G42420

12. Fe(II):oxygen oxidoreductase;, EC 1.16.3.1
   O2, oxygen + 4 H+, proton + 4 Fe2+ ⇌ 2 H2O, water + 4 Fe3+  (chloroplast)
   Genes: At2g40300 or At5g01600 or At3g11050 or At3g56090

13. 7(1)-hydroxychlorophyllide-a,NADPH:oxygen 7(1)-oxidoreductase, EC 1.14.13.122
   NADPH + O2, oxygen + H+, proton + 7(1)-Hydroxychlorophyllide_a → 2 H2O, water + NADP+ + Chlorophyllide_b  (chloroplast)
   Genes: ATBur_0_1G42420

14. chlorophyll synthase, EC 2.5.1.62
   2 H+, proton + [PR010401] Phytyl_diphosphate + Chlorophyllide_b ⇌ Diphosphate, Pyrophosphate + [PR010401] Chlorophyll_b  (chloroplast)
   Genes: ATBur_0_3G47130

15. chlorophyll synthase, EC 2.5.1.62
   H+, proton + Chlorophyllide a + [PR010401] Phytyl_diphosphate ⇌ Diphosphate, Pyrophosphate + [PR010401] Chlorophyll_a  (chloroplast)
   Genes: ATBur_0_3G47130

16. chlorophyllide b reductase d0, EC 1.1.1.294
   NAD+ + 7(1)-Hydroxychlorophyll_a ⇌ NADH + [PR010401] Chlorophyll_b  (chloroplast)
   Genes: ATBur_0_5G13780

17. chlorophyllide b reductase d0, EC 1.1.1.294
   NADP+ + 7(1)-Hydroxychlorophyll_a ⇌ NADPH + [PR010401] Chlorophyll_b  (chloroplast)
   Genes: ATBur_0_5G13780

18. chlorophyllide b reductase d0, EC 1.1.1.294
   NAD+ + 7(1)-Hydroxychlorophyllide_a ⇌ NADH + H+, proton + Chlorophyllide_b  (chloroplast)
   Genes: ATBur_0_5G13780

19. chlorophyllide-a oxygenase, EC 1.14.13.122
   2 NADPH + 2 O2, oxygen + 2 H+, proton + Chlorophyllide a → 3 H2O, water + 2 NADP+ + Chlorophyllide_b  (chloroplast)
   Genes: ATBur_0_1G42420

20. chlorophyllide b reductase d0, EC 1.1.1.294
   NADP+ + 7(1)-Hydroxychlorophyllide_a ⇌ NADPH + H+, proton + Chlorophyllide_b  (chloroplast)
   Genes: ATBur_0_5G13780

21. uroporphyrinogen III decarboxylase d0, EC 4.1.1.37
   4 H+, proton + Uroporphyrinogen_III → 4 CO2, carbon dioxide + Coproporphyrinogen_III  (chloroplast)
   Genes: ATBur_0_2G39170 or ATBur_0_3G24060

22. coproporphyrinogen III oxidase d0, EC 1.3.3.3
   O2, oxygen + 2 H+, proton + Coproporphyrinogen_III → 2 H2O, water + 2 CO2, carbon dioxide + Protoporphyrinogen_IX  (chloroplast)
   Genes: ATBur_0_1G12410 or ATBur_0_4G13410

23. protoporphyrinogen-IX:oxygen oxidoreductase, EC 1.3.3.4
   3 O2, oxygen + Protoporphyrinogen_IX → 3 Hydrogen peroxide + Protoporphyrin  (chloroplast)
   Genes: ATBur_0_4G11780

24. protoheme ferro-lyase (protoporphyrin-forming), EC 4.98.1.1
   Protoporphyrin + Fe2+ ⇌ 2 H+, proton + Heme  (chloroplast)
   Genes: At5g26030 or At2g30390

25. magnesium-protoporphyrin IX monomethyl ester (oxidative) cyclase, EC 1.14.13.81
   NADPH + O2, oxygen + H+, proton + Magnesium protoporphyrin monomethyl ester → H2O, water + NADP+ + 13(1)-Hydroxy-magnesium-protoporphyrin IX 13-monomethyl ester  (chloroplast)
   Genes: ATBur_0_3G52000

26. magnesium-protoporphyrin IX monomethyl ester (oxidative) cyclase, EC 1.14.13.81
   NADPH + O2, oxygen + H+, proton + 13(1)-Hydroxy-magnesium-protoporphyrin IX 13-monomethyl ester → 2 H2O, water + NADP+ + 13(1)-Oxo-magnesium-protoporphyrin IX 13-monomethyl ester  (chloroplast)
   Genes: ATBur_0_3G52000

27. magnesium-protoporphyrin IX monomethyl ester (oxidative) cyclase, EC 1.14.13.81
   NADPH + O2, oxygen + 13(1)-Oxo-magnesium-protoporphyrin IX 13-monomethyl ester → 2 H2O, water + NADP+ + Divinylprotochlorophyllide  (chloroplast)
   Genes: ATBur_0_3G52000

28. S-adenosyl-L-methionine:magnesium-protoporphyrin-IX O-methyltransferase, EC 2.1.1.11
   S-Adenosylmethionine + Magnesium_protoporphyrin ⇌ Adenosylhomocysteine + Magnesium protoporphyrin monomethyl ester  (chloroplast)
   Genes: ATBur_0_4G32160

29. glutamate-tRNA synthetase, EC 6.1.1.17
   Adenosine 5-triphosphate + Glutamate + tRNA(Glu) → Diphosphate, Pyrophosphate + Adenosine 5-monophosphate + L-Glutamyl-tRNA(Glu)  (chloroplast)